# Novobiocin biosynthesis - Bacillus cereus FRI-35
KEGG pathway bcer00401
Organism: Bacillus cereus FRI-35 (Prokaryotes > Bacteria > Bacilli > Bacillus)
Derived from the reference map by orthology, which does not show that the pathway is active here.
Class: Metabolism > Biosynthesis of other secondary metabolites

Reactions:
* L-Tyrosine <=> 3-(4-Hydroxyphenyl)pyruvate. L-Tyrosine + 2-Oxoglutarate <=> 3-(4-Hydroxyphenyl)pyruvate + L-Glutamate (R00734, EC 2.6.1.1, 2.6.1.9). Catalysed by aspartate aminotransferase: BCK_00650; histidinol-phosphate aminotransferase: BCK_00785, BCK_20125.
* Prephenate => 3-(4-Hydroxyphenyl)pyruvate. Prephenate + NAD+ <=> 3-(4-Hydroxyphenyl)pyruvate + CO2 + NADH + H+ (R01728, EC 1.3.1.12). Catalysed by prephenate dehydrogenase: BCK_20130.
